Pathway: Metabolic pathways - Chloroflexus aurantiacus (part 4 of 8)
KEGG pathway cau01100
Organism: Chloroflexus aurantiacus (Prokaryotes > Bacteria > Chloroflexota > Chloroflexus)
Genes are placed on KEGG's reference pathway by orthology. The organism may not use every step.

## Ethylmalonyl pathway (module M00373, partly present)
13. (S)-Methylmalonyl-CoA <=> (R)-Methylmalonyl-CoA. Reaction R02765 (Caur_3037), as in step 8 of module M00376.
14. (R)-Methylmalonyl-CoA <=> Succinyl-CoA. Reaction R00833 (Caur_2508, Caur_2509, Caur_1844, Caur_0042), as in step 9 of module M00376.

## Riboflavin biosynthesis, plants and bacteria, GTP => riboflavin/FMN/FAD (module M00125, partly present)
1. GTP <=> 2,5-Diamino-6-(5-phospho-D-ribosylamino)pyrimidin-4(3H)-one. GTP + 4 H2O <=> Formate + 2,5-Diamino-6-(5-phospho-D-ribosylamino)pyrimidin-4(3H)-one + 2 Orthophosphate (R00425, EC 3.5.4.25). Catalysed by GTP cyclohydrolase II: Caur_0359; 3,4-dihydroxy 2-butanone 4-phosphate synthase / GTP cyclohydrolase II: Caur_2201.
2. 2,5-Diamino-6-(5-phospho-D-ribosylamino)pyrimidin-4(3H)-one <=> 5-Amino-6-(5'-phosphoribosylamino)uracil. 2,5-Diamino-6-(5-phospho-D-ribosylamino)pyrimidin-4(3H)-one + H2O <=> 5-Amino-6-(5'-phosphoribosylamino)uracil + Ammonia (R03459, EC 3.5.4.26). Catalysed by diaminohydroxyphosphoribosylaminopyrimidine deaminase / 5-amino-6-(5-phosphoribosylamino)uracil reductase: Caur_2199.
3. 5-Amino-6-(5'-phosphoribosylamino)uracil <=> 5-Amino-6-(5'-phospho-D-ribitylamino)uracil. 5-Amino-6-(5'-phospho-D-ribitylamino)uracil + NADP+ <=> 5-Amino-6-(5'-phosphoribosylamino)uracil + NADPH + H+ (R03458, EC 1.1.1.193). Catalysed by diaminohydroxyphosphoribosylaminopyrimidine deaminase / 5-amino-6-(5-phosphoribosylamino)uracil reductase: Caur_2199.
4. 5-Amino-6-(5'-phospho-D-ribitylamino)uracil <=> 5-Amino-6-(1-D-ribitylamino)uracil. Reaction R07280. No gene is listed for this step.
5. New starting compound: D-Ribulose 5-phosphate <=> L-3,4-Dihydroxybutan-2-one 4-phosphate. D-Ribulose 5-phosphate <=> L-3,4-Dihydroxybutan-2-one 4-phosphate + Formate (R07281, EC 4.1.99.12). Catalysed by 3,4-dihydroxy 2-butanone 4-phosphate synthase / GTP cyclohydrolase II: Caur_2201.
6. 5-Amino-6-(1-D-ribitylamino)uracil + L-3,4-Dihydroxybutan-2-one 4-phosphate <=> 6,7-Dimethyl-8-(D-ribityl)lumazine. 5-Amino-6-(1-D-ribitylamino)uracil + L-3,4-Dihydroxybutan-2-one 4-phosphate <=> 6,7-Dimethyl-8-(D-ribityl)lumazine + 2 H2O + Orthophosphate (R04457, EC 2.5.1.78). Catalysed by 6,7-dimethyl-8-ribityllumazine synthase: Caur_2202.
7. 6,7-Dimethyl-8-(D-ribityl)lumazine <=> Riboflavin. 2 6,7-Dimethyl-8-(D-ribityl)lumazine <=> Riboflavin + 5-Amino-6-(1-D-ribitylamino)uracil (R00066, EC 2.5.1.9). Catalysed by riboflavin synthase: Caur_2200.
8. Riboflavin <=> FMN. ATP + Riboflavin <=> ADP + FMN (R00549, EC 2.7.1.26). Catalysed by riboflavin kinase / FMN adenylyltransferase: Caur_2955.
9. FMN <=> FAD. ATP + FMN <=> Diphosphate + FAD (R00161, EC 2.7.7.2). Catalysed by riboflavin kinase / FMN adenylyltransferase: Caur_2955.

## De novo pyrimidine biosynthesis, glutamine (+ PRPP) => UMP (module M00051, partly present)
1. L-Glutamine <=> Carbamoyl phosphate. 2 ATP + L-Glutamine + HCO3- + H2O <=> 2 ADP + Orthophosphate + L-Glutamate + Carbamoyl phosphate (R00575, EC 6.3.5.5). Catalysed by carbamoyl-phosphate synthase large subunit: Caur_1772; carbamoyl-phosphate synthase small subunit: Caur_0865.
2. Carbamoyl phosphate <=> N-Carbamoyl-L-aspartate. Carbamoyl phosphate + L-Aspartate <=> Orthophosphate + N-Carbamoyl-L-aspartate (R01397, EC 2.1.3.2). Catalysed by aspartate carbamoyltransferase catalytic subunit: Caur_1891.
3. N-Carbamoyl-L-aspartate <=> (S)-Dihydroorotate. (S)-Dihydroorotate + H2O <=> N-Carbamoyl-L-aspartate (R01993, EC 3.5.2.3). Catalysed by dihydroorotase: Caur_1892, Caur_2748.
4. (S)-Dihydroorotate <=> Orotate. (S)-Dihydroorotate + Fumarate <=> Orotate + Succinate (R01867, EC 1.3.98.1). Catalysed by dihydroorotate dehydrogenase (fumarate): Caur_2081. Alternatively: (S)-Dihydroorotate + Quinone <=> Orotate + Hydroquinone (R01868, EC 1.3.5.2). Catalysed by dihydroorotate dehydrogenase: Caur_3923. Alternatively: (S)-Dihydroorotate + NAD+ <=> Orotate + H+ + NADH (R01869, EC 1.3.1.14). Catalysed by dihydroorotate dehydrogenase electron transfer subunit: Caur_2334; dihydroorotate dehydrogenase (NAD+) catalytic subunit: Caur_2338.
5. Orotate + 5-Phospho-alpha-D-ribose 1-diphosphate <=> Orotidine 5'-phosphate. Orotidine 5'-phosphate + Diphosphate <=> Orotate + 5-Phospho-alpha-D-ribose 1-diphosphate (R01870, EC 2.4.2.10). Catalysed by orotate phosphoribosyltransferase: Caur_3926.
6. Orotidine 5'-phosphate <=> UMP. Orotidine 5'-phosphate <=> UMP + CO2 (R00965, EC 4.1.1.23). Catalysed by orotidine-5'-phosphate decarboxylase: Caur_3925.

## Leucine degradation, leucine => acetoacetate + acetyl-CoA (module M00036, partly present)
1. L-Leucine <=> 4-Methyl-2-oxopentanoate. L-Leucine + 2-Oxoglutarate <=> 4-Methyl-2-oxopentanoate + L-Glutamate (R01090, EC 2.6.1.42). Catalysed by branched-chain amino acid aminotransferase: Caur_0488, Caur_1435.
2. 4-Methyl-2-oxopentanoate + Enzyme N6-(lipoyl)lysine => [Dihydrolipoyllysine-residue (2-methylpropanoyl)transferase] S-(3-methylbutanoyl)dihydrolipoyllysine. 4-Methyl-2-oxopentanoate + Thiamin diphosphate <=> 3-Methyl-1-hydroxybutyl-ThPP + CO2 (R07601, EC 1.2.4.4). Catalysed by 2-oxoisovalerate dehydrogenase E1 component subunit alpha: Caur_1693; 2-oxoisovalerate dehydrogenase E1 component subunit beta: Caur_1692. Then: 3-Methyl-1-hydroxybutyl-ThPP + Enzyme N6-(lipoyl)lysine <=> [Dihydrolipoyllysine-residue (2-methylpropanoyl)transferase] S-(3-methylbutanoyl)dihydrolipoyllysine + Thiamin diphosphate (R07602, EC 1.2.4.4). Catalysed by 2-oxoisovalerate dehydrogenase E1 component subunit alpha: Caur_1693; 2-oxoisovalerate dehydrogenase E1 component subunit beta: Caur_1692.
3. [Dihydrolipoyllysine-residue (2-methylpropanoyl)transferase] S-(3-methylbutanoyl)dihydrolipoyllysine <=> 3-Methylbutanoyl-CoA + Enzyme N6-(dihydrolipoyl)lysine. 3-Methylbutanoyl-CoA + Enzyme N6-(dihydrolipoyl)lysine <=> CoA + [Dihydrolipoyllysine-residue (2-methylpropanoyl)transferase] S-(3-methylbutanoyl)dihydrolipoyllysine (R04097, EC 2.3.1.168). Catalysed by 2-oxoisovalerate dehydrogenase E2 component (dihydrolipoyl transacylase): Caur_1691.
4. Enzyme N6-(dihydrolipoyl)lysine <=> Enzyme N6-(lipoyl)lysine. Reaction R07618 (Caur_2840), as in step 6 of module M00009.
5. From the product of step 3: 3-Methylbutanoyl-CoA <=> 3-Methylcrotonyl-CoA. Reaction R04095. No gene is listed for this step.
6. 3-Methylcrotonyl-CoA <=> 3-Methylglutaconyl-CoA. ATP + 3-Methylcrotonyl-CoA + HCO3- <=> ADP + Orthophosphate + 3-Methylglutaconyl-CoA (R04138, EC 6.4.1.4). Catalysed by 3-methylcrotonyl-CoA carboxylase alpha subunit: Caur_2832.
7. 3-Methylglutaconyl-CoA <=> (S)-3-Hydroxy-3-methylglutaryl-CoA. (S)-3-Hydroxy-3-methylglutaryl-CoA <=> 3-Methylglutaconyl-CoA + H2O (R02085, EC 4.2.1.18). Catalysed by methylglutaconyl-CoA hydratase: Caur_1565.
8. (S)-3-Hydroxy-3-methylglutaryl-CoA <=> Acetoacetate. (S)-3-Hydroxy-3-methylglutaryl-CoA <=> Acetyl-CoA + Acetoacetate (R01360, EC 4.1.3.4). Catalysed by hydroxymethylglutaryl-CoA lyase: Caur_0371.

## Gluconeogenesis, oxaloacetate => fructose-6P (module M00003, partly present)
1. Oxaloacetate <=> Phosphoenolpyruvate. GTP + Oxaloacetate <=> GDP + Phosphoenolpyruvate + CO2 (R00431, EC 4.1.1.32). Catalysed by phosphoenolpyruvate carboxykinase (GTP): Caur_2331. Alternatively: ITP + Oxaloacetate <=> IDP + Phosphoenolpyruvate + CO2 (R00726, EC 4.1.1.32). Catalysed by phosphoenolpyruvate carboxykinase (GTP): Caur_2331.
2. Phosphoenolpyruvate <=> 2-Phospho-D-glycerate. Reaction R00658 (Caur_3808), as in step 5 of module M00002.
3. 2-Phospho-D-glycerate <=> 3-Phospho-D-glycerate. Reaction R01518 (Caur_2937, Caur_1142), as in step 4 of module M00002.
4. 3-Phospho-D-glycerate <=> 3-Phospho-D-glyceroyl phosphate. Reaction R01512 (Caur_2821), as in step 3 of module M00002.
5. 3-Phospho-D-glyceroyl phosphate <=> D-Glyceraldehyde 3-phosphate. Reaction R01061 (Caur_3729), as in step 2 of module M00002.
6. D-Glyceraldehyde 3-phosphate <=> Glycerone phosphate. Reaction R01015 (Caur_3825), as in step 1 of module M00002.
7. Glycerone phosphate + D-Glyceraldehyde 3-phosphate <=> D-Fructose 1,6-bisphosphate. Reaction R01068. No gene is listed for this step.
8. D-Fructose 1,6-bisphosphate <=> D-Fructose 6-phosphate. Reaction R00762 (Caur_1234, Caur_3319), as in step 6 of module M00165.

## Menaquinone biosynthesis, chorismate (+ polyprenyl-PP) => menaquinol (module M00116, partly present)
1. Chorismate <=> Isochorismate (R01717, EC 5.4.4.2). Catalysed by menaquinone-specific isochorismate synthase: Caur_3654.
2. Isochorismate <=> 2-Succinyl-5-enolpyruvyl-6-hydroxy-3-cyclohexene-1-carboxylate. Isochorismate + 2-Oxoglutarate <=> 2-Succinyl-5-enolpyruvyl-6-hydroxy-3-cyclohexene-1-carboxylate + CO2 (R08165, EC 2.2.1.9). Catalysed by 2-succinyl-5-enolpyruvyl-6-hydroxy-3-cyclohexene-1-carboxylate synthase: Caur_3655.
3. 2-Succinyl-5-enolpyruvyl-6-hydroxy-3-cyclohexene-1-carboxylate <=> (1R,6R)-6-Hydroxy-2-succinylcyclohexa-2,4-diene-1-carboxylate. 2-Succinyl-5-enolpyruvyl-6-hydroxy-3-cyclohexene-1-carboxylate <=> (1R,6R)-6-Hydroxy-2-succinylcyclohexa-2,4-diene-1-carboxylate + Pyruvate (R08166, EC 4.2.99.20). Catalysed by 2-succinyl-6-hydroxy-2,4-cyclohexadiene-1-carboxylate synthase: Caur_0087.
4. (1R,6R)-6-Hydroxy-2-succinylcyclohexa-2,4-diene-1-carboxylate <=> 2-Succinylbenzoate. 2-Succinylbenzoate + H2O <=> (1R,6R)-6-Hydroxy-2-succinylcyclohexa-2,4-diene-1-carboxylate (R04031, EC 4.2.1.113). Catalysed by o-succinylbenzoate synthase: Caur_0861.
5. 2-Succinylbenzoate <=> 2-Succinylbenzoyl-CoA. ATP + 2-Succinylbenzoate + CoA <=> AMP + Diphosphate + 2-Succinylbenzoyl-CoA (R04030, EC 6.2.1.26). Catalysed by o-succinylbenzoate---CoA ligase: Caur_0096.
6. 2-Succinylbenzoyl-CoA <=> 1,4-Dihydroxy-2-naphthoyl-CoA. 2-Succinylbenzoyl-CoA <=> 1,4-Dihydroxy-2-naphthoyl-CoA + H2O (R07263, EC 4.1.3.36). Catalysed by naphthoate synthase: Caur_0094.
7. 1,4-Dihydroxy-2-naphthoyl-CoA <=> 1,4-Dihydroxy-2-naphthoate. Reaction R07262. No gene is listed for this step.
8. 1,4-Dihydroxy-2-naphthoate + all-trans-Polyprenyl diphosphate <=> Demethylmenaquinol. all-trans-Polyprenyl diphosphate + 1,4-Dihydroxy-2-naphthoate <=> Demethylmenaquinol + Diphosphate + CO2 (R10757, EC 2.5.1.74). Catalysed by 1,4-dihydroxy-2-naphthoate polyprenyltransferase: Caur_0095.
9. Demethylmenaquinol <=> Menaquinol. Demethylmenaquinol + S-Adenosyl-L-methionine <=> Menaquinol + S-Adenosyl-L-homocysteine (R09736, EC 2.1.1.163). Catalysed by demethylmenaquinone methyltransferase / 2-methoxy-6-polyprenyl-1,4-benzoquinol methylase: Caur_3644.

## Lysine biosynthesis, succinyl-DAP pathway, aspartate => lysine (module M00016, partly present)
1. L-Aspartate <=> 4-Phospho-L-aspartate. Reaction R00480 (Caur_1964), as in step 1 of module M00017.
2. 4-Phospho-L-aspartate <=> L-Aspartate 4-semialdehyde. Reaction R02291 (Caur_0217), as in step 2 of module M00017.
3. L-Aspartate 4-semialdehyde <=> (2S,4S)-4-Hydroxy-2,3,4,5-tetrahydrodipicolinate. L-Aspartate 4-semialdehyde + Pyruvate <=> (2S,4S)-4-Hydroxy-2,3,4,5-tetrahydrodipicolinate + H2O (R10147, EC 4.3.3.7). Catalysed by 4-hydroxy-tetrahydrodipicolinate synthase: Caur_1967.
4. (2S,4S)-4-Hydroxy-2,3,4,5-tetrahydrodipicolinate <=> 2,3,4,5-Tetrahydrodipicolinate. 2,3,4,5-Tetrahydrodipicolinate + NAD+ + H2O <=> (2S,4S)-4-Hydroxy-2,3,4,5-tetrahydrodipicolinate + NADH + H+ (R04198, EC 1.17.1.8). Catalysed by 4-hydroxy-tetrahydrodipicolinate reductase: Caur_1276. Alternatively: 2,3,4,5-Tetrahydrodipicolinate + NADP+ + H2O <=> (2S,4S)-4-Hydroxy-2,3,4,5-tetrahydrodipicolinate + NADPH + H+ (R04199, EC 1.17.1.8). Catalysed by 4-hydroxy-tetrahydrodipicolinate reductase: Caur_1276.
5. 2,3,4,5-Tetrahydrodipicolinate <=> N-Succinyl-2-L-amino-6-oxoheptanedioate. Reaction R04365. No gene is listed for this step.
6. N-Succinyl-2-L-amino-6-oxoheptanedioate <=> N-Succinyl-LL-2,6-diaminoheptanedioate. N-Succinyl-LL-2,6-diaminoheptanedioate + 2-Oxoglutarate <=> N-Succinyl-2-L-amino-6-oxoheptanedioate + L-Glutamate (R04475, EC 2.6.1.17). Catalysed by acetylornithine/N-succinyldiaminopimelate aminotransferase: Caur_1940.
7. N-Succinyl-LL-2,6-diaminoheptanedioate <=> LL-2,6-Diaminoheptanedioate. N-Succinyl-LL-2,6-diaminoheptanedioate + H2O <=> Succinate + LL-2,6-Diaminoheptanedioate (R02734, EC 3.5.1.18). Catalysed by succinyl-diaminopimelate desuccinylase: Caur_3329.
8. LL-2,6-Diaminoheptanedioate <=> meso-2,6-Diaminoheptanedioate. Reaction R02735. No gene is listed for this step.
9. meso-2,6-Diaminoheptanedioate <=> L-Lysine. meso-2,6-Diaminoheptanedioate <=> L-Lysine + CO2 (R00451, EC 4.1.1.20). Catalysed by diaminopimelate decarboxylase: Caur_0576.

## Pimeloyl-ACP biosynthesis, BioC-BioH pathway, malonyl-ACP => pimeloyl-ACP (module M00572, partly present)
1. Malonyl-[acyl-carrier protein] <=> Malonyl-[acp] methyl ester. Reaction R09543. No gene is listed for this step.
2. Malonyl-[acp] methyl ester <=> 3-Ketoglutaryl-[acp] methyl ester. Malonyl-[acp] methyl ester + Malonyl-[acyl-carrier protein] <=> 3-Ketoglutaryl-[acp] methyl ester + CO2 + Acyl-carrier protein (R10115, EC 2.3.1.179). Catalysed by 3-oxoacyl-[acyl-carrier-protein] synthase II: Caur_1116, Caur_1931.
3. 3-Ketoglutaryl-[acp] methyl ester <=> 3-Hydroxyglutaryl-[acp] methyl ester. 3-Ketoglutaryl-[acp] methyl ester + NADPH + H+ <=> 3-Hydroxyglutaryl-[acp] methyl ester + NADP+ (R10116, EC 1.1.1.100). Catalysed by 3-oxoacyl-[acyl-carrier protein] reductase: Caur_2408, Caur_2409, Caur_3184, Caur_3262, Caur_3422, Caur_3773.
4. 3-Hydroxyglutaryl-[acp] methyl ester <=> Enoylglutaryl-[acp] methyl ester. 3-Hydroxyglutaryl-[acp] methyl ester <=> Enoylglutaryl-[acp] methyl ester + H2O (R10117, EC 4.2.1.59). Catalysed by 3-hydroxyacyl-[acyl-carrier-protein] dehydratase: Caur_1433.
5. Enoylglutaryl-[acp] methyl ester <=> Glutaryl-[acp] methyl ester. Enoylglutaryl-[acp] methyl ester + NADPH + H+ <=> Glutaryl-[acp] methyl ester + NADP+ (R10118, EC 1.3.1.10). Catalysed by enoyl-[acyl-carrier protein] reductase I: Caur_2911.
6. Glutaryl-[acp] methyl ester <=> 3-Ketopimeloyl-[acp] methyl ester. Glutaryl-[acp] methyl ester + Malonyl-[acyl-carrier protein] <=> 3-Ketopimeloyl-[acp] methyl ester + CO2 + Acyl-carrier protein (R10119, EC 2.3.1.179). Catalysed by 3-oxoacyl-[acyl-carrier-protein] synthase II: Caur_1116, Caur_1931.
7. 3-Ketopimeloyl-[acp] methyl ester <=> 3-Hydroxypimeloyl-[acp] methyl ester. 3-Ketopimeloyl-[acp] methyl ester + NADPH + H+ <=> 3-Hydroxypimeloyl-[acp] methyl ester + NADP+ (R10120, EC 1.1.1.100). Catalysed by 3-oxoacyl-[acyl-carrier protein] reductase: Caur_2408, Caur_2409, Caur_3184, Caur_3262, Caur_3422, Caur_3773.
8. 3-Hydroxypimeloyl-[acp] methyl ester <=> Enoylpimeloyl-[acp] methyl ester. 3-Hydroxypimeloyl-[acp] methyl ester <=> Enoylpimeloyl-[acp] methyl ester + H2O (R10121, EC 4.2.1.59). Catalysed by 3-hydroxyacyl-[acyl-carrier-protein] dehydratase: Caur_1433.
9. Enoylpimeloyl-[acp] methyl ester <=> Pimeloyl-[acyl-carrier protein] methyl ester. Enoylpimeloyl-[acp] methyl ester + NADPH + H+ <=> Pimeloyl-[acyl-carrier protein] methyl ester + NADP+ (R10122, EC 1.3.1.10). Catalysed by enoyl-[acyl-carrier protein] reductase I: Caur_2911.
10. Pimeloyl-[acyl-carrier protein] methyl ester <=> Pimeloyl-[acyl-carrier protein]. Reaction R09725. No gene is listed for this step.

## Cobalamin biosynthesis, aerobic, uroporphyrinogen III => precorrin 2 => cobyrinate a,c-diamide (module M00925, partly present)
1. Uroporphyrinogen III <=> Precorrin 2. Reaction R03194 (Caur_0687, Caur_2564), as in step 1 of module M00924.
2. Precorrin 2 <=> Precorrin 3A. S-Adenosyl-L-methionine + Precorrin 2 <=> S-Adenosyl-L-homocysteine + Precorrin 3A + H+ (R03948, EC 2.1.1.130). Catalysed by precorrin-2/cobalt-factor-2 C20-methyltransferase: Caur_2567.
3. Precorrin 3A <=> Precorrin 3B. Reaction R05217. No gene is listed for this step.
4. Precorrin 3B <=> Precorrin 4. S-Adenosyl-L-methionine + Precorrin 3B <=> S-Adenosyl-L-homocysteine + Precorrin 4 (R05180, EC 2.1.1.131). Catalysed by cobalt-precorrin 5A hydrolase / cobalt-factor III methyltransferase / precorrin-3B C17-methyltransferase: Caur_2565.
5. Precorrin 4 <=> Precorrin 5. S-Adenosyl-L-methionine + Precorrin 4 <=> S-Adenosyl-L-homocysteine + Precorrin 5 (R05181, EC 2.1.1.133). Catalysed by precorrin-4/cobalt-precorrin-4 C11-methyltransferase: Caur_2566.
6. Precorrin 5 <=> Precorrin 6X. Reaction R05219. No gene is listed for this step.
7. Precorrin 6X <=> Precorrin 6Y. Reaction R05150. No gene is listed for this step.
8. Precorrin 6Y <=> Precorrin 8X. 2 S-Adenosyl-L-methionine + Precorrin 6Y <=> 2 S-Adenosyl-L-homocysteine + Precorrin 8X + CO2 (R05149, EC 2.1.1.132). Catalysed by precorrin-6B C5,15-methyltransferase / cobalt-precorrin-6B C5,C15-methyltransferase: Caur_2568.
9. Precorrin 8X <=> Hydrogenobyrinate (R05177, EC 5.4.99.61). Catalysed by precorrin-8X/cobalt-precorrin-8 methylmutase: Caur_2570.
10. Hydrogenobyrinate <=> Hydrogenobyrinate a,c diamide. Hydrogenobyrinate + 2 L-Glutamine + 2 ATP + 2 H2O <=> Hydrogenobyrinate a,c diamide + 2 Orthophosphate + 2 L-Glutamate + 2 ADP (R05224, EC 6.3.5.9). Catalysed by cobyrinic acid a,c-diamide synthase: Caur_2563.
11. Hydrogenobyrinate a,c diamide <=> Cob(II)yrinate a,c diamide. Hydrogenobyrinate a,c diamide + Cobalt ion + ATP + H2O <=> Cob(II)yrinate a,c diamide + Orthophosphate + ADP + H+ (R05227, EC 6.6.1.2). Catalysed by cobaltochelatase CobN: Caur_2579.

## Tetrahydrofolate biosynthesis, GTP => THF (module M00126, partly present)
1. GTP <=> Formamidopyrimidine nucleoside triphosphate. GTP + H2O <=> Formamidopyrimidine nucleoside triphosphate (R00428, EC 3.5.4.16). Catalysed by GTP cyclohydrolase IA: Caur_2641.
2. Formamidopyrimidine nucleoside triphosphate <=> 2,5-Diaminopyrimidine nucleoside triphosphate. Formamidopyrimidine nucleoside triphosphate + H2O <=> 2,5-Diaminopyrimidine nucleoside triphosphate + Formate (R05046, EC 3.5.4.16). Catalysed by GTP cyclohydrolase IA: Caur_2641.
3. 2,5-Diaminopyrimidine nucleoside triphosphate <=> 2,5-Diamino-6-(5'-triphosphoryl-3',4'-trihydroxy-2'-oxopentyl)-amino-4-oxopyrimidine (R05048, EC 3.5.4.16). Catalysed by GTP cyclohydrolase IA: Caur_2641.
4. 2,5-Diamino-6-(5'-triphosphoryl-3',4'-trihydroxy-2'-oxopentyl)-amino-4-oxopyrimidine <=> 7,8-Dihydroneopterin 3'-triphosphate. 7,8-Dihydroneopterin 3'-triphosphate + H2O <=> 2,5-Diamino-6-(5'-triphosphoryl-3',4'-trihydroxy-2'-oxopentyl)-amino-4-oxopyrimidine (R04639, EC 3.5.4.16). Catalysed by GTP cyclohydrolase IA: Caur_2641.
5. 7,8-Dihydroneopterin 3'-triphosphate <=> Dihydroneopterin phosphate. Reaction R04638. No gene is listed for this step.
6. Dihydroneopterin phosphate <=> 7,8-Dihydroneopterin. Reaction R04621. No gene is listed for this step.
* Alternative to steps 5-6: 7,8-Dihydroneopterin 3'-triphosphate <=> 7,8-Dihydroneopterin. 7,8-Dihydroneopterin 3'-triphosphate + 3 H2O <=> 7,8-Dihydroneopterin + 3 Orthophosphate (R04620, EC 3.1.3.1). Catalysed by alkaline phosphatase: Caur_2536.
7. 7,8-Dihydroneopterin <=> 6-(Hydroxymethyl)-7,8-dihydropterin. 7,8-Dihydroneopterin <=> Glycolaldehyde + 6-(Hydroxymethyl)-7,8-dihydropterin (R03504, EC 4.1.2.25). Catalysed by 7,8-dihydroneopterin aldolase/epimerase/oxygenase: Caur_0156.
8. 6-(Hydroxymethyl)-7,8-dihydropterin <=> 6-Hydroxymethyl-7,8-dihydropterin diphosphate. Reaction R03503. No gene is listed for this step.
9. From the product of step 7: 6-(Hydroxymethyl)-7,8-dihydropterin <=> Dihydropteroate. Reaction R03066. No gene is listed for this step.
10. From the product of step 8: 6-Hydroxymethyl-7,8-dihydropterin diphosphate <=> Dihydropteroate. Reaction R03067. No gene is listed for this step.
11. Dihydropteroate <=> Dihydrofolate. ATP + Dihydropteroate + L-Glutamate <=> ADP + Orthophosphate + Dihydrofolate (R02237, EC 6.3.2.12, 6.3.2.17). Catalysed by dihydrofolate synthase / folylpolyglutamate synthase: Caur_0436.
12. Dihydrofolate <=> Tetrahydrofolate. Reaction R00936 or R00939. No gene is listed for this step.

## Formaldehyde assimilation, serine pathway (module M00346, partly present)
1. Glycine <=> L-Serine. Reaction R00945 (Caur_2543), as in step 1 of module M00140.
2. L-Serine <=> Hydroxypyruvate. Reaction R00588. No gene is listed for this step.
3. Hydroxypyruvate <=> D-Glycerate. D-Glycerate + NAD+ <=> Hydroxypyruvate + NADH + H+ (R01388, EC 1.1.1.26). Catalysed by glyoxylate reductase: Caur_0825.
4. D-Glycerate <=> 2-Phospho-D-glycerate. D-Glycerate + ATP <=> 2-Phospho-D-glycerate + ADP (R08572, EC 2.7.1.165). Catalysed by glycerate 2-kinase: Caur_0619.
5. 2-Phospho-D-glycerate <=> Phosphoenolpyruvate. Reaction R00658 (Caur_3808), as in step 5 of module M00002.
6. Phosphoenolpyruvate <=> Oxaloacetate. Reaction R00345 (Caur_3161, Caur_3888), as in step 3 of module M00173.
7. Oxaloacetate <=> (S)-Malate. Reaction R00342 (Caur_0900), as in step 10 of module M00009.
8. (S)-Malate <=> L-Malyl-CoA. Reaction R01256. No gene is listed for this step.
9. L-Malyl-CoA <=> Glyoxylate. Reaction R00473 (Caur_0174), as in step 14 of module M00376.
10. Glyoxylate <=> Glycine. Reaction R00588. No gene is listed for this step.

## Shikimate pathway, phosphoenolpyruvate + erythrose-4P => chorismate (module M00022, partly present)
1. Phosphoenolpyruvate + D-Erythrose 4-phosphate <=> 2-Dehydro-3-deoxy-D-arabino-heptonate 7-phosphate. Phosphoenolpyruvate + D-Erythrose 4-phosphate + H2O <=> 2-Dehydro-3-deoxy-D-arabino-heptonate 7-phosphate + Orthophosphate (R01826, EC 2.5.1.54). Catalysed by 3-deoxy-7-phosphoheptulonate synthase: Caur_1966; 3-deoxy-7-phosphoheptulonate synthase: Caur_0698, Caur_2229.
2. 2-Dehydro-3-deoxy-D-arabino-heptonate 7-phosphate <=> 3-Dehydroquinate. 2-Dehydro-3-deoxy-D-arabino-heptonate 7-phosphate <=> 3-Dehydroquinate + Orthophosphate (R03083, EC 4.2.3.4). Catalysed by 3-dehydroquinate synthase: Caur_2103.
3. 3-Dehydroquinate <=> 3-Dehydroshikimate. 3-Dehydroquinate <=> 3-Dehydroshikimate + H2O (R03084, EC 4.2.1.10). Catalysed by 3-dehydroquinate dehydratase II: Caur_0393.
4. 3-Dehydroshikimate <=> Shikimate. Reaction R02413. No gene is listed for this step.
5. Shikimate <=> Shikimate 3-phosphate. ATP + Shikimate <=> ADP + Shikimate 3-phosphate (R02412, EC 2.7.1.71). Catalysed by shikimate kinase: Caur_3124.
6. Shikimate 3-phosphate <=> 5-O-(1-Carboxyvinyl)-3-phosphoshikimate. Phosphoenolpyruvate + Shikimate 3-phosphate <=> Orthophosphate + 5-O-(1-Carboxyvinyl)-3-phosphoshikimate (R03460, EC 2.5.1.19). Catalysed by 3-phosphoshikimate 1-carboxyvinyltransferase: Caur_0057.
7. 5-O-(1-Carboxyvinyl)-3-phosphoshikimate <=> Chorismate. 5-O-(1-Carboxyvinyl)-3-phosphoshikimate <=> Chorismate + Orthophosphate (R01714, EC 4.2.3.5). Catalysed by chorismate synthase: Caur_2519.

## UDP-MurNAc biosynthesis, Fru-6P => UDP-MurNAc (module M00995, partly present)
1. D-Fructose 6-phosphate <=> D-Glucosamine 6-phosphate. L-Glutamine + D-Fructose 6-phosphate <=> L-Glutamate + D-Glucosamine 6-phosphate (R00768, EC 2.6.1.16). Catalysed by glutamine---fructose-6-phosphate transaminase (isomerizing): Caur_0468, Caur_1111.
2. D-Glucosamine 6-phosphate <=> alpha-D-Glucosamine 1-phosphate. Reaction R02060. No gene is listed for this step.
3. alpha-D-Glucosamine 1-phosphate <=> N-Acetyl-alpha-D-glucosamine 1-phosphate. Acetyl-CoA + alpha-D-Glucosamine 1-phosphate <=> CoA + N-Acetyl-alpha-D-glucosamine 1-phosphate (R05332, EC 2.3.1.157). Catalysed by UDP-N-acetylglucosamine diphosphorylase / glucose-1-phosphate thymidylyltransferase / UDP-N-acetylgalactosamine diphosphorylase / glucosamine-1-phosphate N-acetyltransferase / galactosamine-1-phosphate N-acetyltransferase: Caur_1799.
4. N-Acetyl-alpha-D-glucosamine 1-phosphate <=> UDP-N-acetyl-alpha-D-glucosamine. UTP + N-Acetyl-alpha-D-glucosamine 1-phosphate <=> Diphosphate + UDP-N-acetyl-alpha-D-glucosamine (R00416, EC 2.7.7.23). Catalysed by UDP-N-acetylglucosamine diphosphorylase / glucose-1-phosphate thymidylyltransferase / UDP-N-acetylgalactosamine diphosphorylase / glucosamine-1-phosphate N-acetyltransferase / galactosamine-1-phosphate N-acetyltransferase: Caur_1799.
5. UDP-N-acetyl-alpha-D-glucosamine <=> UDP-N-acetyl-3-(1-carboxyvinyl)-D-glucosamine. Phosphoenolpyruvate + UDP-N-acetyl-alpha-D-glucosamine <=> UDP-N-acetyl-3-(1-carboxyvinyl)-D-glucosamine + Orthophosphate (R00660, EC 2.5.1.7). Catalysed by UDP-N-acetylglucosamine 1-carboxyvinyltransferase: Caur_1905.
6. UDP-N-acetyl-3-(1-carboxyvinyl)-D-glucosamine <=> UDP-N-acetylmuramate. UDP-N-acetylmuramate + NAD+ <=> UDP-N-acetyl-3-(1-carboxyvinyl)-D-glucosamine + NADH + H+ (R03191, EC 1.3.1.98). Catalysed by UDP-N-acetylmuramate dehydrogenase: Caur_0752. Alternatively: UDP-N-acetylmuramate + NADP+ <=> UDP-N-acetyl-3-(1-carboxyvinyl)-D-glucosamine + NADPH + H+ (R03192, EC 1.3.1.98). Catalysed by UDP-N-acetylmuramate dehydrogenase: Caur_0752.

## C5 isoprenoid biosynthesis, mevalonate pathway (module M00095, partly present)
1. Acetyl-CoA <=> Acetoacetyl-CoA. Reaction R00238 (Caur_0234, Caur_1461, Caur_1540, Caur_3220), as in step 28 of module M00087.
2. Acetoacetyl-CoA + Acetyl-CoA <=> (S)-3-Hydroxy-3-methylglutaryl-CoA. (S)-3-Hydroxy-3-methylglutaryl-CoA + CoA <=> Acetyl-CoA + H2O + Acetoacetyl-CoA (R01978, EC 2.3.3.10). Catalysed by hydroxymethylglutaryl-CoA synthase: Caur_0235.
3. (S)-3-Hydroxy-3-methylglutaryl-CoA <=> (R)-Mevalonate. Reaction R02082. No gene is listed for this step.
4. (R)-Mevalonate <=> (R)-5-Phosphomevalonate. ATP + (R)-Mevalonate <=> ADP + (R)-5-Phosphomevalonate (R02245, EC 2.7.1.36). Catalysed by mevalonate kinase: Caur_0880.
5. (R)-5-Phosphomevalonate <=> (R)-5-Diphosphomevalonate. Reaction R03245. No gene is listed for this step.
6. (R)-5-Diphosphomevalonate <=> Isopentenyl diphosphate. ATP + (R)-5-Diphosphomevalonate <=> ADP + Orthophosphate + Isopentenyl diphosphate + CO2 (R01121, EC 4.1.1.33). Catalysed by diphosphomevalonate decarboxylase: Caur_0617.
7. Isopentenyl diphosphate <=> Dimethylallyl diphosphate (R01123, EC 5.3.3.2). Catalysed by isopentenyl-diphosphate Delta-isomerase: Caur_3877.

## Trehalose biosynthesis, D-glucose-1P => trehalose (module M00565, partly present)
1. D-Glucose 1-phosphate <=> ADP-glucose. ATP + D-Glucose 1-phosphate <=> Diphosphate + ADP-glucose (R00948, EC 2.7.7.27). Catalysed by glucose-1-phosphate adenylyltransferase: Caur_2522, Caur_2523.
2. ADP-glucose <=> Amylose. Reaction R02421. No gene is listed for this step.
3. Amylose <=> Starch (R02110, EC 2.4.1.18). Catalysed by 1,4-alpha-glucan branching enzyme: Caur_1161.
4. Starch <=> Maltodextrin. Starch + n H2O <=> (n+1) Maltodextrin (R11261, EC 3.2.1.68). Catalysed by isoamylase: Caur_3107.
5. Maltodextrin <=> 1-alpha-D-[(1->4)-alpha-D-Glucosyl](n-1)-alpha-D-glucopyranoside (R01824, EC 5.4.99.15). Catalysed by (1->4)-alpha-D-glucan 1-alpha-D-glucosylmutase: Caur_1164.
6. 1-alpha-D-[(1->4)-alpha-D-Glucosyl](n-1)-alpha-D-glucopyranoside <=> alpha,alpha-Trehalose. 1-alpha-D-[(1->4)-alpha-D-Glucosyl](n-1)-alpha-D-glucopyranoside + H2O <=> alpha,alpha-Trehalose + Maltodextrin (R11256, EC 3.2.1.141). Catalysed by maltooligosyltrehalose trehalohydrolase: Caur_1162.

## Methylcitrate cycle (module M00982, partly present)
1. Oxaloacetate + Propanoyl-CoA <=> 2-Methylcitrate. Reaction R00931. No gene is listed for this step.
2. 2-Methylcitrate <=> 2-Methyl-trans-aconitate. Reaction R11263. No gene is listed for this step.
3. 2-Methyl-trans-aconitate <=> (Z)-But-2-ene-1,2,3-tricarboxylate. Reaction R11264. No gene is listed for this step.
4. (Z)-But-2-ene-1,2,3-tricarboxylate <=> (2S,3R)-3-Hydroxybutane-1,2,3-tricarboxylate. (2S,3R)-3-Hydroxybutane-1,2,3-tricarboxylate <=> (Z)-But-2-ene-1,2,3-tricarboxylate + H2O (R04425, EC 4.2.1.99). Catalysed by aconitate hydratase A / 2-methylisocitrate dehydratase: Caur_3150.
5. (2S,3R)-3-Hydroxybutane-1,2,3-tricarboxylate <=> Succinate. (2S,3R)-3-Hydroxybutane-1,2,3-tricarboxylate <=> Pyruvate + Succinate (R00409, EC 4.1.3.30). Catalysed by isocitrate/methylisocitrate lyase: Caur_3889.
6. Succinate <=> Fumarate. Reaction R02164 (Caur_1881, Caur_1880, Caur_1882), as in step 11 of module M00376.
7. Fumarate <=> (S)-Malate. Reaction R01082 (Caur_1443), as in step 12 of module M00376.
8. (S)-Malate <=> Oxaloacetate. Reaction R00342 (Caur_0900), as in step 10 of module M00009.

## ADP-LDmanHep biosynthesis, sedoheptulose-7P => ADP-LDmanHep (module M00064, partly present)
1. Sedoheptulose 7-phosphate <=> D-glycero-beta-D-manno-Heptose 7-phosphate (R05645, EC 5.3.1.28). Catalysed by D-sedoheptulose 7-phosphate isomerase: Caur_0279, Caur_3788.
2. D-glycero-beta-D-manno-Heptose 7-phosphate <=> D-glycero-beta-D-manno-Heptose 1,7-bisphosphate. ATP + D-glycero-beta-D-manno-Heptose 7-phosphate <=> ADP + D-glycero-beta-D-manno-Heptose 1,7-bisphosphate (R05646, EC 2.7.1.167). Catalysed by D-glycero-beta-D-manno-heptose-7-phosphate kinase: Caur_2356.
3. D-glycero-beta-D-manno-Heptose 1,7-bisphosphate <=> D-glycero-beta-D-manno-Heptose 1-phosphate. D-glycero-beta-D-manno-Heptose 1,7-bisphosphate + H2O <=> D-glycero-beta-D-manno-Heptose 1-phosphate + Orthophosphate (R05647, EC 3.1.3.82). Catalysed by D-glycero-D-manno-heptose 1,7-bisphosphate phosphatase: Caur_3751.
4. D-glycero-beta-D-manno-Heptose 1-phosphate <=> ADP-D-glycero-beta-D-manno-heptose. ATP + D-glycero-beta-D-manno-Heptose 1-phosphate <=> Diphosphate + ADP-D-glycero-beta-D-manno-heptose (R05644, EC 2.7.7.70). Catalysed by D-glycero-beta-D-manno-heptose 1-phosphate adenylyltransferase: Caur_2177.
5. ADP-D-glycero-beta-D-manno-heptose <=> ADP-L-glycero-beta-D-manno-heptose. Reaction R05176. No gene is listed for this step.

## Tyrosine degradation, tyrosine => homogentisate (module M00044, partly present)
1. L-Tyrosine <=> 3-(4-Hydroxyphenyl)pyruvate. L-Tyrosine + 2-Oxoglutarate <=> 3-(4-Hydroxyphenyl)pyruvate + L-Glutamate (R00734, EC 2.6.1.1, 2.6.1.9). Catalysed by aspartate aminotransferase: Caur_2355; histidinol-phosphate aminotransferase: Caur_1172, Caur_1932.
2. 3-(4-Hydroxyphenyl)pyruvate <=> Homogentisate. 3-(4-Hydroxyphenyl)pyruvate + Oxygen <=> Homogentisate + CO2 (R02521, EC 1.13.11.27). Catalysed by 4-hydroxyphenylpyruvate dioxygenase: Caur_0806.
